Path2Models BMID000000141882: Tryptophan metabolism
Organism: Bacteroides salanitronis (strain DSM 18170 / JCM 13567 / BL78)
3 reactions and 1 gene.
The model assigns no subsystems; reactions are grouped by the KEGG pathway of their KEGG reaction, so a group may be only a fragment of its pathway. Arrows are two-way because the pipeline did not curate directions.

1. R04293 (MNXR4558_i)
   H2O + quinolinate(2-) ⇌ cis,cis-2-amino-3-(3-oxoprop-1-enyl)but-2-enedioate  (intracellular)

2. (S)-3-Hydroxybutanoyl-CoA hydro-lyase (MNXR1863_i), EC 4.2.1.-, 4.2.1.116, 4.2.1.17, 4.2.1.55
   H2O + crotonoyl-CoA(4-) ⇌ (S)-3-hydroxybutanoyl-CoA(4-)  (intracellular)

3. indole-3-ethanol:NADP+ oxidoreductase (MNXR6875_i), EC 1.1.1.-, 1.1.1.191, 1.1.1.2
   H(+) + indole-3-acetaldehyde + NADPH ⇌ tryptophol + NADP(+)  (intracellular)
   Genes: MetaCyc_GHA0_662_MONOMER